# Sphingolipid metabolism - Synechocystis sp. PCC 6803 PCC-N
KEGG pathway sys00600
Organism: Synechocystis sp. PCC 6803 PCC-N (Prokaryotes > Bacteria > Cyanobacteriota > Synechocystis)
Projected from a reference pathway through KEGG orthologs, so not all of it need apply to this organism.
Class: Metabolism > Lipid metabolism

[Reactions]
- N-Acylsphingosine => Glucosylceramide. UDP-glucose + N-Acylsphingosine <=> UDP + Glucosylceramide (R01497, EC 2.4.1.80). Catalysed by ceramide glucosyltransferase: slr0813 (SYNPCCN_1545).
- Glucosylceramide => N-Acylsphingosine. Glucosylceramide + H2O <=> D-Glucose + N-Acylsphingosine (R01498, EC 3.2.1.45). Catalysed by non-lysosomal glucosylceramidase: sll1775 (SYNPCCN_1087).
- D-Glucosylsphingosine => Sphingosine. D-Glucosylsphingosine + H2O <=> D-Glucose + Sphingosine (R13178, EC 3.2.1.45). Catalysed by non-lysosomal glucosylceramidase: sll1775.
